bin36.mdl (vicru93/Community-scale-metabolic-modelling-in-AD): Cofactor and Prosthetic Group Biosynthesis
Organism: an organism or community that the file does not name
6 reactions and 4 genes.
The model file names no subsystems; reactions are grouped by the subsystem or pathway that their identifiers have in BiGG, VMH, KEGG or MetaCyc, so a group may be only a fragment of its pathway.

reaction | equation | compartment | EC | gene rule | PMID
rxn08380_c0: 1-Deoxy-D-xylulose kinase | ATP + 1-Deoxy-D-xylulose → ADP + H+ + 1-deoxy-D-xylulose5-phosphate | cytosol | 2.7.1.- | bin36.fa_assembly.RAST.CDS.1829 and bin36.fa_assembly.RAST.CDS.1829_mRNA | -
rxn08131_c0: 4-amino-2-methyl-5-phosphomethylpyrimidine synthetase | H2O + NAD + AIR ⇌ NADH + 2 Formate + 4 H+ + 4-Amino-5-phosphomethyl-2-methylpyrimidine | cytosol | - | bin36.fa_assembly.RAST.CDS.1273_mRNA and bin36.fa_assembly.RAST.CDS.1273 | -
rxn02898_c0: O-Succinylbenzoyl-CoA 1,4-dihydroxy-2-naphthoate-lyase | Succinylbenzoyl-CoA → CoA + 1-4-Dihydroxy-2-naphthoate | cytosol | 4.1.3.36 | - | -
rxn05293_c0: 2C-methyl-D-erythritol 2,4 cyclodiphosphate dehydratase | NADH + H+ + 2-C-methyl-D-erythritol2-4-cyclodiphosphate → H2O + NAD + 1-Hydroxy-2-methyl-2-butenyl 4-diphosphate | cytosol | - | - | -
rxn09180_c0: protoporphyrinogen oxidase (anaerobic) | 3 Fumarate + ProtoporphyrinogenIX → 3 Succinate + Protoporphyrin | cytosol | 1.3.3.4 | - | -
rxn10094_c0: S-adenosylmethione:2-demethylmenaquinone methyltransferase | S-Adenosyl-L-methionine + 2-Demethylmenaquinone 8 → S-Adenosyl-homocysteine + H+ + Menaquinone 8 | cytosol | - | - | -

Genes: bin36.fa_assembly.RAST.CDS.1829, bin36.fa_assembly.RAST.CDS.1829_mRNA, bin36.fa_assembly.RAST.CDS.1273_mRNA, bin36.fa_assembly.RAST.CDS.1273